Riboflavin metabolism in Nostoc punctiforme PCC 73102
Subsystem of KBase model GCF_000020025.1, a genome-scale metabolic model of Nostoc punctiforme PCC 73102. It holds 9 reactions and 8 genes.
The model file names no subsystems; reactions are grouped by the subsystem or pathway that their identifiers have in BiGG, VMH, KEGG or MetaCyc, so a group may be only a fragment of its pathway.

- D-Ribulose5-phosphate → Formate + H+ + 3-4-dihydroxy-2-butanone4-phosphate in the cytosol. D-ribulose 5-phosphate formate-lyase (L-3,4-dihydroxybutan-2-one 4-phosphate-forming) (EC 4.1.99.12), encoded by NPUN_RS17730. KEGG R07281.
- 4--1-D-Ribitylamino-5-aminouracil + 3-4-dihydroxy-2-butanone4-phosphate ⇌ 2 H2O + Phosphate + H+ + 6-7-Dimethyl-8--1-D-ribityllumazine in the cytosol. 5-amino-6-(D-ribitylamino)uracil butanedionetransferase (EC 2.5.1.78), encoded by NPUN_RS01460. KEGG R04457.
- H+ + 2 6-7-Dimethyl-8--1-D-ribityllumazine → Riboflavin + 4--1-D-Ribitylamino-5-aminouracil in the cytosol. 6,7-Dimethyl-8-(1-D-ribityl)lumazine:6,7-dimethyl-8-(1-D-ribityl)lumazine 2,3-butanediyltransferase (EC 2.5.1.9), encoded by NPUN_RS00310. KEGG R00066.
- ATP + Riboflavin ⇌ ADP + FMN + H+ in the cytosol. ATP:riboflavin 5'-phosphotransferase (EC 2.7.1.26), encoded by NPUN_RS04785. KEGG R00549.
- ATP + FMN → PPi + FAD in the cytosol. ATP:FMN adenylyltransferase (EC 2.7.7.2), encoded by NPUN_RS04785. KEGG R00161.
- 3 H2O + GTP → PPi + Formate + 3 H+ + 2,5-Diamino-6-(5'-phosphoribosylamino)-4-pyrimidineone in the cytosol. GTP 7,8-8,9-dihydrolase (diphosphate-forming) (EC 3.5.4.25), encoded by NPUN_RS17730. KEGG R00425.
- H2O + H+ + 2,5-Diamino-6-(5'-phosphoribosylamino)-4-pyrimidineone → NH3 + 5-Amino-6--5-phosphoribosylaminouracil in the cytosol. 2,5-Diamino-6-hydroxy-4-(5-phosphoribosylamino)-pyrimidine 2-aminohydrolase (EC 3.5.4.26), encoded by NPUN_RS07600 and NPUN_RS00050 and NPUN_RS26245 and NPUN_RS06295. KEGG R03459.
- NADP + 5-Amino-6--5-phosphoribitylaminouracil ⇌ NADPH + H+ + 5-Amino-6--5-phosphoribosylaminouracil in the cytosol. 5-amino-6-(5-phosphoribitylamino)uracil:NADP+ 1'-oxidoreductase (EC 1.1.1.193), encoded by NPUN_RS00050 and NPUN_RS26245 and NPUN_RS06295. KEGG R03458.
- H2O + 5-Amino-6--5-phosphoribitylaminouracil → Phosphate + 4--1-D-Ribitylamino-5-aminouracil in the cytosol. pyrimidine phosphatase (EC 3.1.3.-, 3.1.3.104), no gene assigned. KEGG R07280.

Genes: NPUN_RS17730, NPUN_RS04785, NPUN_RS01460, NPUN_RS00310, NPUN_RS07600, NPUN_RS00050, NPUN_RS26245, NPUN_RS06295